Aminoacyl-tRNA biosynthesis in Lactiplantibacillus plantarum WCFS1
Subsystem of Model Exported from COBRA Toolbox (Aruldoss-Immanuel/Community_model), a genome-scale metabolic model of Lactiplantibacillus plantarum WCFS1. It holds 24 reactions and 28 genes.

- ATP + L-Alanine + tRNA(Ala) → H+ + AMP + Diphosphate + L-Alanyl-tRNA(Ala) in the cytoplasm. Alanyl-tRNA synthetase (EC 6.1.1.7), encoded by lp_2277.
- ATP + L-Arginine + tRNA(Arg) → H+ + AMP + Diphosphate + L-Arginyl-tRNA(Arg) in the cytoplasm. Arginyl-tRNA synthetase (EC 6.1.1.19), encoded by lp_1391.
- ATP + L-Asparagine + tRNA(Asn) → H+ + AMP + Diphosphate + L-Asparaginyl-tRNA(Asn) in the cytoplasm. Asparaginyl-tRNA synthetase (EC 6.1.1.22), encoded by lp_1740 or lp_0956.
- ATP + L-Aspartate + tRNA(Asp) → H+ + AMP + Diphosphate + L-Aspartyl-tRNA(Asp) in the cytoplasm. Aspartyl-tRNA synthetase (EC 6.1.1.12), encoded by lp_1980.
- ATP + H2O + L-Glutamine + L-Aspartyl-tRNA(Asp) → ADP + Phosphate + L-Glutamate + L-Asparaginyl-tRNA(Asn) in the cytoplasm. aspartyl-tRNAAsn amidotransferase (EC 6.3.5.4), encoded by lp_1148 and lp_1149 and lp_1147 and lp_2738.
- ATP + H2O + L-Glutamine + L-Glutamyl-tRNA(Glu) ⇌ ADP + H+ + Phosphate + L-Glutamate + L-Glutaminyl-tRNA(Gln) in the cytoplasm. glutamyl-tRNA(Gln):L-glutamine amido-ligase (ADP-forming) (EC 6.3.5.7), encoded by lp_1148 and lp_1149 and lp_1147.
- ATP + L-Glutamate + tRNA (Glu) → H+ + AMP + Diphosphate + L-Glutamyl-tRNA(Glu) in the cytoplasm. Glutamyl-tRNA synthetase (EC 6.1.1.17), encoded by lp_0609.
- ATP + L-Glutamate + TRNA(Gln) → H+ + AMP + Diphosphate + Glutamine tRNA charged with glutamate in the cytoplasm. Glutamyl tRNA(gln) synthetase (EC 6.1.1.17), encoded by lp_0609.
- ATP + Ammonium + Glutamine tRNA charged with glutamate → H+ + AMP + Diphosphate + L-Glutaminyl-tRNA(Gln) in the cytoplasm. Glutaminyl-tRNA synthetase (EC 6.1.1.18), encoded by lp_1148 and lp_1149 and lp_1147.
- ATP + L-Cysteine + tRNA(Cys) → H+ + AMP + Diphosphate + L-Cysteinyl-tRNA(Cys) in the cytoplasm. Cysteinyl-tRNA synthetase (EC 6.1.1.16), encoded by lp_0610.
- ATP + Glycine + tRNA(Gly) → H+ + AMP + Diphosphate + Glycyl-tRNA(Gly) in the cytoplasm. Glycyl-tRNA synthetase (EC 6.1.1.14), encoded by lp_1964 and lp_1965.
- ATP + L-Histidine + tRNA(His) → H+ + AMP + Diphosphate + L-Histidyl-tRNA(His) in the cytoplasm. Histidyl-tRNA synthetase (EC 6.1.1.21), encoded by lp_2561 or lp_1981.
- ATP + L-Isoleucine + tRNA(Ile) → H+ + AMP + Diphosphate + L-Isoleucyl-tRNA(Ile) in the cytoplasm. Isoleucyl-tRNA synthetase (EC 6.1.1.5), encoded by lp_2187.
- ATP + L-Leucine + tRNA(Leu) → H+ + AMP + Diphosphate + L-Leucyl-tRNA(Leu) in the cytoplasm. Leucyl-tRNA synthetase (EC 6.1.1.4), encoded by lp_1316.
- ATP + L-Lysine + tRNA(Lys) → H+ + AMP + Diphosphate + L-Lysine-tRNA (Lys) in the cytoplasm. Lysyl-tRNA synthetase (EC 6.1.1.6), encoded by lp_0550.
- ATP + L-Methionine + tRNA(Met) → H+ + AMP + Diphosphate + L-Methionyl-tRNA (Met) in the cytoplasm. Methionyl-tRNA synthetase (EC 6.1.1.10), encoded by lp_0454.
- ATP + L-Phenylalanine + tRNA(Phe) → H+ + AMP + Diphosphate + L-Phenylalanyl-tRNA(Phe) in the cytoplasm. Phenylalanyl-tRNA synthetase (EC 6.1.1.20), encoded by lp_1558 and lp_1559.
- ATP + L-Proline + tRNA(Pro) → H+ + AMP + Diphosphate + L-Prolyl-tRNA(Pro) in the cytoplasm. Prolyl-tRNA synthetase (EC 6.1.1.15), encoded by lp_2048.
- ATP + L-Serine + tRNA(Ser) → H+ + AMP + Diphosphate + L-Seryl-tRNA(Ser) in the cytoplasm. Seryl-tRNA synthetase (EC 6.1.1.11), encoded by lp_1012 or lp_0501.
- ATP + tRNA(Thr) + L-Threonine → H+ + AMP + Diphosphate + L-Threonyl-tRNA(Thr) in the cytoplasm. Threonyl-tRNA synthetase (EC 6.1.1.3), encoded by lp_1514.
- ATP + L-Tryptophan + tRNA(Trp) → H+ + AMP + Diphosphate + L-Tryptophanyl-tRNA(Trp) in the cytoplasm. Tryptophanyl-tRNA synthetase (EC 6.1.1.2), encoded by lp_0434.
- ATP + tRNA(Tyr) + L-Tyrosine → H+ + AMP + Diphosphate + L-Tyrosyl-tRNA(Tyr) in the cytoplasm. Tyrosyl-tRNA synthetase (EC 6.1.1.1), encoded by lp_2807.
- ATP + tRNA(Val) + L-Valine → H+ + AMP + Diphosphate + L-Valyl-tRNA(Val) in the cytoplasm. Valyl-tRNA synthetase (EC 6.1.1.9), encoded by lp_2322.
- ATP + L-Serine + TRNA(SeCys) → AMP + Diphosphate + sertrna(sec) in the cytoplasm. Seryl-tRNA synthetase (selenocystein) (EC 6.1.1.11), encoded by lp_1012.

Genes: lp_2277, lp_1391, lp_1740, lp_0956, lp_1980, lp_0610, lp_1148, lp_1149, lp_1147, lp_0609, lp_1964, lp_1965, lp_2561, lp_1981, lp_2187, lp_1316, lp_0550, lp_0454, lp_1558, lp_1559, lp_2048, lp_1012, lp_0501, lp_1514, lp_0434, lp_2807, lp_2322, lp_2738